Gut microbiome atlas model msp_0046: Thiamine metabolism
Organism: Bacteroides uniformis (metagenomic species pangenome msp_0046)
10 reactions.
The model file names no subsystems; reactions are grouped by the subsystem or pathway that their identifiers have in BiGG, VMH, KEGG or MetaCyc, so a group may be only a fragment of its pathway.

- ATP + Toxopyrimidine -> ADP + 4-Amino-5-phosphomethyl-2-methylpyrimidine in the cytosol. ATP:4-amino-5-hydroxymethyl-2-methylpyrimidine 5-phosphotransferase (EC 2.7.1.49), no gene assigned.
- ATP + 4-Amino-5-phosphomethyl-2-methylpyrimidine <-> ADP + 4-Amino-2-methyl-5-diphosphomethylpyrimidine in the cytosol. ATP:4-amino-2-methyl-5-phosphomethylpyrimidine phosphotransferase (EC 2.7.4.7), no gene assigned.
- H+ + 4-Methyl-5--2-phosphoethyl-thiazole + 4-Amino-2-methyl-5-diphosphomethylpyrimidine <-> PPi + Thiamine phosphate in the cytosol. 2-Methyl-4-amino-5-hydroxymethylpyrimidine-diphosphate:4-methyl-5- (EC 2.5.1.3), no gene assigned.
- ATP + Thiamine phosphate <-> ADP + TPP in the cytosol. ATP:thiamin-phosphate phosphotransferase (EC 2.7.4.16), no gene assigned.
- H2O + TPP -> Phosphate + H+ + Thiamine phosphate in the cytosol. Thiamin diphosphate phosphohydrolase (EC 3.6.1.15), no gene assigned.
- H2O + Thiamine phosphate -> Phosphate + H+ + Thiamin in the cytosol. thiamin phosphatase, extracellular (EC 3.1.3.-, 3.1.3.2), no gene assigned.
- ATP + Thiamin -> AMP + TPP in the cytosol. ATP:thiamin pyrophosphotransferase (EC 2.7.6.2), no gene assigned.
- ATP + TPP <-> ADP + Thiamin triphosphate in the cytosol. ATP:thiamin pyrophosphotransferase (EC 2.7.4.15, 2.7.6.2), no gene assigned.
- Pyruvate + H+ + Glyceraldehyde3-phosphate -> CO2 + 1-deoxy-D-xylulose5-phosphate in the cytosol. 1-Deoxy-D-xylulose-5-phosphate pyruvate-lyase (carboxylating) (EC 2.2.1.7), no gene assigned.
- L-Cysteine + C15811 <-> L-Alanine + C15812 in the cytosol. L-cysteine:[ThiI] sulfurtransferase (EC 2.8.1.7), no gene assigned.